One subsystem of Lactobacillus crispatus strain UMNLC20 (Tjmoutinho/Lactobacillus), a genome-scale metabolic model of Lactobacillus crispatus: 5 reactions and 7 genes.
The model file names no subsystems; reactions are grouped by the subsystem or pathway that their identifiers have in BiGG, VMH, KEGG or MetaCyc, so a group may be only a fragment of its pathway.

1. Methylthioadenosine methylthioribohydrolase, EC 3.2.2.16, 3.2.2.9
   H2O + 5-Methylthioadenosine <=> Adenine + 5-Methylthio-D-ribose  (cytosol)
   Genes: 47770__SBML_DOTTSBML_DOT__peg_._397 and 47770__SBML_DOTTSBML_DOT__peg_._397

2. S-Adenosyl-L-homocysteine homocysteinylribohydrolase, EC 3.2.2.9
   H2O + S-Adenosyl-homocysteine <=> Adenine + S-Ribosylhomocysteine  (cytosol)
   Genes: 47770__SBML_DOTTSBML_DOT__peg_._397 and 47770__SBML_DOTTSBML_DOT__peg_._397

3. 3-Mercaptolactate:NAD+ oxidoreductase, EC 1.1.1.27
   NAD + 3-Mercaptolactate <=> NADH + H+ + Mercaptopyruvate  (cytosol)
   Genes: 47770__SBML_DOTTSBML_DOT__peg_._1726 or 47770__SBML_DOTTSBML_DOT__peg_._1857 or 47770__SBML_DOTTSBML_DOT__peg_._306 or 47770__SBML_DOTTSBML_DOT__peg_._626

4. S-Adenosyl-L-methionine:L-homocysteine S-methyltransferase, EC 2.1.1.10
   S-Adenosyl-L-methionine + Homocysteine => S-Adenosyl-homocysteine + L-Methionine + H+  (cytosol)
   Genes: 47770__SBML_DOTTSBML_DOT__peg_._2103

5. ATP:L-methionine S-adenosyltransferase, EC 2.5.1.6
   H2O + ATP + L-Methionine => Phosphate + PPi + S-Adenosyl-L-methionine + H+  (cytosol)
   Genes: 47770__SBML_DOTTSBML_DOT__peg_._1672

Subsystem: Cysteine and methionine metabolism